A KEGG organism pathway
Organism: Paenibacillus sp. Y412MC10 (Prokaryotes > Bacteria > Bacilli > Paenibacillus)
Genes are placed on KEGG's reference pathway by orthology. The organism may not use every step.

## Interactions and regulation (reference wiring, genes placed by orthology)
Key: -> activation, -| inhibition, => induced expression, =| repressed expression, --- binding, -+- dissociation, ..> indirect effect, -/- lost interaction, ... state change.
GYMC10_1625 [ptsI]/GYMC10_1912 [ptsI]/GYMC10_4830 [ptsI] -> GYMC10_1624 [ptsH]/GYMC10_1925 [ptsH]/GYMC10_4831 [ptsH] (phosphorylation)
GYMC10_1624 [ptsH]/GYMC10_1925 [ptsH]/GYMC10_4831 [ptsH] -> GYMC10_4038 [crr]; GYMC10_4037 [nagE]; GYMC10_3868 [scrA]; the complex of GYMC10_2701 [treB] + GYMC10_4038 [crr]; GYMC10_6188 [cmtB]/GYMC10_6190 [mtlA]; the complex of GYMC10_4835 [ulaA] + GYMC10_4837 [ulaC] + GYMC10_4836 [ulaB]; GYMC10_1623 [ptsG]/GYMC10_1911 [ptsG]; GYMC10_1141 [manP] (phosphorylation)
GYMC10_4038 [crr] is linked to D-Glucose 6-phosphate (relation type not given)
GYMC10_1623 [ptsG]/GYMC10_1911 [ptsG] is linked to D-Glucose 6-phosphate (relation type not given)
GYMC10_4037 [nagE] is linked to N-Acetyl-D-glucosamine 6-phosphate (relation type not given)
GYMC10_4038 [crr] is linked to Maltose 6'-phosphate/D-Glucose 6-phosphate (relation type not given)
GYMC10_3868 [scrA] is linked to Sucrose 6-phosphate (relation type not given)
GYMC10_4038 [crr] is linked to Arbutin 6-phosphate/Salicin 6-phosphate/6-Phospho-beta-D-glucosyl-(1,4)-D-glucose (relation type not given)
GYMC10_4038 [crr] is linked to N-Acetylmuramic acid 6-phosphate (relation type not given)
The complex of GYMC10_2701 [treB] + GYMC10_4038 [crr] is linked to alpha,alpha'-Trehalose 6-phosphate (relation type not given)
GYMC10_1141 [manP] -> D-Mannose 6-phosphate (phosphorylation)
GYMC10_6188 [cmtB]/GYMC10_6190 [mtlA] is linked to D-Mannitol 1-phosphate (relation type not given)
The complex of GYMC10_4835 [ulaA] + GYMC10_4837 [ulaC] + GYMC10_4836 [ulaB] is linked to L-Ascorbate 6-phosphate (relation type not given)
GYMC10_1624 [ptsH]/GYMC10_1925 [ptsH]/GYMC10_4831 [ptsH] -> GYMC10_5052 [fruA] (phosphorylation)
D-Glucose is linked to GYMC10_4038 [crr] (relation type not given)
GYMC10_5053 [fruK] is linked to beta-D-Fructose 1,6-bisphosphate (relation type not given)
N-Acetyl-D-glucosamine is linked to GYMC10_4037 [nagE] (relation type not given)
Maltose/D-Glucose is linked to GYMC10_4038 [crr] (relation type not given)
D-Glucose/D-Glucoside is linked to GYMC10_1623 [ptsG]/GYMC10_1911 [ptsG] (relation type not given)
Sucrose is linked to GYMC10_3868 [scrA] (relation type not given)
Arbutin/Salicin/Cellobiose is linked to GYMC10_4038 [crr] (relation type not given)
alpha,alpha-Trehalose is linked to the complex of GYMC10_2701 [treB] + GYMC10_4038 [crr] (relation type not given)
N-Acetylmuramate is linked to GYMC10_4038 [crr] (relation type not given)
Mannitol is linked to GYMC10_6188 [cmtB]/GYMC10_6190 [mtlA] (relation type not given)
D-Mannose -> GYMC10_1141 [manP] (phosphorylation)
Ascorbate is linked to the complex of GYMC10_4835 [ulaA] + GYMC10_4837 [ulaC] + GYMC10_4836 [ulaB] (relation type not given)

## Genes
GYMC10_1625: phosphoenolpyruvate-protein phosphotransferase [K08483; EC 2.7.3.9]
GYMC10_1912: phosphoenolpyruvate-protein phosphotransferase [K08483; EC 2.7.3.9]
GYMC10_4830: phosphoenolpyruvate-protein phosphotransferase [K08483; EC 2.7.3.9]
GYMC10_1624: Phosphotransferase system, phosphocarrier protein HPr [K02784]
GYMC10_1925: Phosphotransferase system, phosphocarrier protein HPr [K02784]
GYMC10_4831: Phosphotransferase system, phosphocarrier protein HPr [K02784]
GYMC10_1623: PTS system, glucose-specific IIBC subunit [K20118; EC 2.7.1.199]
GYMC10_1911: PTS system, glucose subfamily, IIA subunit [K20118; EC 2.7.1.199]
GYMC10_4038: PTS system, glucose subfamily, IIA subunit [K02777; EC 2.7.1.-]
GYMC10_4037: PTS system, N-acetylglucosamine-specific IIBC subunit [K02804; EC 2.7.1.193]
GYMC10_3868: PTS system, sucrose-specific IIBC subunit [K02810; EC 2.7.1.211]
GYMC10_2701: PTS system, trehalose-specific IIBC subunit [K02819; EC 2.7.1.201]
GYMC10_1141: PTS system, fructose subfamily, IIC subunit [K25814; EC 2.7.1.191]
GYMC10_6188: Protein-N(pi)-phosphohistidine--sugar phosphotransferase [K02798; EC 2.7.1.197]
GYMC10_6190: PTS system, mannitol-specific IIC subunit [K02800; EC 2.7.1.197]
GYMC10_4837: putative PTS IIA-like nitrogen-regulatory protein PtsN [K02821; EC 2.7.1.194]
GYMC10_4836: phosphotransferase system lactose/cellobiose-specific IIB subunit [K02822; EC 2.7.1.194]
GYMC10_4835: putative sugar-specific permease SgaT/UlaA [K03475]
GYMC10_5052: PTS system, fructose subfamily, IIC subunit [K02770; EC 2.7.1.202]
GYMC10_5053: 1-phosphofructokinase [K00882; EC 2.7.1.56]

The pathway described above: Phosphotransferase system (PTS) - Paenibacillus sp. Y412MC10
KEGG pathway gym02060
Class: Environmental Information Processing > Membrane transport
